Oxidative Phosphorylation in Pseudomonas putida KT2440
Subsystem of m9-EX_ser__L_e:14.88Context_Model (extrevaro/e-merlin), a genome-scale metabolic model of Pseudomonas putida KT2440. It holds 18 reactions and 66 genes.
The model file names no subsystems; reactions are grouped by the subsystem or pathway that their identifiers have in BiGG, VMH, KEGG or MetaCyc, so a group may be only a fragment of its pathway.

- 2 H+ [cytosol] + 0.5 O2 [cytosol] + Ubiquinol-8 [cytosol] -> 2 H+ [periplasm] + H2O [cytosol] + Ubiquinone-8 [cytosol]. Cytochrome oxidase bd (ubiquinol-8: 2 protons) (periplasm), encoded by PP_4650 and PP_4651.
- D-Glucose [periplasm] + H2O [periplasm] + Ubiquinone-8 [cytosol] -> D-Gluconate [periplasm] + H+ [periplasm] + Ubiquinol-8 [cytosol]. Glucose dehydrogenase (ubiquinone-8 as acceptor) (periplasm), encoded by PP_1444.
- D-Lactate + Ubiquinone-8 -> Pyruvate + Ubiquinol-8 in the cytosol. D-lactate dehydrogenase, encoded by PP_4737 or (PP_3745 and PP_3746 and PP_3747).
- L-Lactate + Ubiquinone-8 -> Pyruvate + Ubiquinol-8 in the cytosol. L-Lactate dehydrogenase (ubiquinone) (EC 1.1.2.3), encoded by PP_4736.
- 4 H+ [cytosol] + Nicotinamide adenine dinucleotide - reduced [cytosol] + Ubiquinone-8 [cytosol] -> 3 H+ [periplasm] + Nicotinamide adenine dinucleotide [cytosol] + Ubiquinol-8 [cytosol]. NADH dehydrogenase (ubiquinone-8 & 3 protons) (periplasm) (EC 1.6.5.3), encoded by PP_4119 and PP_4120 and PP_4121 and PP_4122 and PP_4123 and PP_4124 and PP_4125 and PP_4126 and PP_4127 and PP_4128 and PP_4129 and PP_4130 and PP_4131.
- H+ + Nicotinamide adenine dinucleotide - reduced + Ubiquinone-8 -> Nicotinamide adenine dinucleotide + Ubiquinol-8 in the cytosol. NADH dehydrogenase (ubiquinone-8 ), encoded by PP_0626 or PP_3720.
- H+ + Nicotinamide adenine dinucleotide phosphate - reduced + Ubiquinone-8 -> Nicotinamide adenine dinucleotide phosphate + Ubiquinol-8 in the cytosol. NADPH Quinone Reductase (Ubiquinone-8), encoded by PP_0072 or PP_3606 or PP_3720.
- Nicotinamide adenine dinucleotide + Nicotinamide adenine dinucleotide phosphate - reduced -> Nicotinamide adenine dinucleotide - reduced + Nicotinamide adenine dinucleotide phosphate in the cytosol. NAD transhydrogenase (EC 1.6.1.1, 1.6.1.2, 1.6.1.3), encoded by PP_2151 or (PP_0155 and PP_0156).
- 5 H+ + Nitrite + 3 Nicotinamide adenine dinucleotide - reduced -> 2 H2O + 3 Nicotinamide adenine dinucleotide + Ammonium in the cytosol. Nitrite Reductase (NADH) (EC 1.7.1.15, 1.7.1.4), encoded by PP_1705 and PP_1706.
- ATP C10H12N5O13P3 + Diphosphate <-> ADP C10H12N5O10P2 + Inorganic triphosphate in the cytosol. Polyphosphate kinase, encoded by PP_5217.
- ATP C10H12N5O13P3 + Phosphate <-> ADP C10H12N5O10P2 + Diphosphate in the cytosol. Polyphosphate kinase, encoded by PP_5217.
- Flavin adenine dinucleotide reduced + Ubiquinone-8 <-> Flavin adenine dinucleotide oxidized + Ubiquinol-8 in the cytosol. Succinate dehyrdogenase, encoded by PP_4201 and PP_4202 and PP_4203.
- Succinate + Ubiquinone-8 -> Fumarate + Ubiquinol-8 in the cytosol. Succinate dehydrogenase (irreversible), encoded by PP_4190 and PP_4191 and PP_4192 and PP_4193.
- H+ + Nicotinamide adenine dinucleotide phosphate - reduced + Oxidized thioredoxin -> Nicotinamide adenine dinucleotide phosphate + Reduced thioredoxin in the cytosol. Thioredoxin reductase (NADPH) (EC 1.6.4.5, 1.8.1.9), encoded by PP_0510 or (PP_0786 and PP_5069) or (PP_0786 and PP_5215).
- ADP C10H12N5O10P2 [cytosol] + 4 H+ [periplasm] + Phosphate [cytosol] <-> ATP C10H12N5O13P3 [cytosol] + 3 H+ [cytosol] + H2O [cytosol]. ATP synthase (four protons for one ATP) (periplasm) (EC 3.6.3.14), encoded by PP_5412 and PP_5413 and PP_5414 and PP_5415 and PP_5416 and PP_5417 and PP_5418 and PP_5419 and PP_5420.
- 2 Ferricytochrome c C42H52FeN8O6S2 [cytosol] + 2 H+ [cytosol] + Ubiquinol-8 [cytosol] -> 2 Ferrocytochrome c C42H53FeN8O6S2 [cytosol] + 2 H+ [periplasm] + Ubiquinone-8 [cytosol]. Ubiquinol   cytochrome c reductase, encoded by PP_1317 and PP_1318 and PP_1319.
- 2 Ferrocytochrome c C42H53FeN8O6S2 [cytosol] + 2 H+ [cytosol] + 0.5 O2 [cytosol] -> 2 Ferricytochrome c C42H52FeN8O6S2 [cytosol] + 2 H+ [periplasm] + H2O [cytosol]. Cytochrome c oxidase aa3  2 protons1 electron    periplasm, encoded by PP_0103 and PP_0104 and PP_0105 and PP_0106.
- 2 Ferrocytochrome c C42H53FeN8O6S2 [cytosol] + H+ [cytosol] + 0.5 O2 [cytosol] -> 2 Ferricytochrome c C42H52FeN8O6S2 [cytosol] + H+ [periplasm] + H2O [cytosol]. Cytochrome c oxidase bb3  05 protons1 electron    periplasm, encoded by (PP_4250 and PP_4251 and PP_4252 and PP_4253) or (PP_4255 and PP_4256 and PP_4257 and PP_4258).

Genes: PP_1317, PP_1318, PP_1319, PP_4650, PP_4651, PP_0103, PP_0104, PP_0105, PP_0106, PP_4250, PP_4251, PP_4252, PP_4253, PP_4255, PP_4256, PP_4257, PP_4258, PP_1444, PP_4737, PP_3745, PP_3746, PP_3747, PP_4736, PP_4119, PP_4120, PP_4121, PP_4122, PP_4123, PP_4124, PP_4125, PP_4126, PP_4127, PP_4128, PP_4129, PP_4130, PP_4131, PP_0626, PP_3720, PP_0072, PP_3606, PP_2151, PP_0155, PP_0156, PP_1705, PP_1706, PP_5217, PP_4201, PP_4202, PP_4203, PP_4190, PP_4191, PP_4192, PP_4193, PP_0510, PP_0786, PP_5069, PP_5215, PP_5412, PP_5413, PP_5414, PP_5415, PP_5416, PP_5417, PP_5418, PP_5419, PP_5420